One subsystem of iCTH665 (maranasgroup/iCTH669), a genome-scale metabolic model of an organism or community that the file does not name: 46 reactions and 34 genes.
The model file names no subsystems; reactions are grouped by the subsystem or pathway that their identifiers have in BiGG, VMH, KEGG or MetaCyc, so a group may be only a fragment of its pathway.

1. UDP-N-acetylglucosamine 2-epimerase, EC 5.1.3.14
   UDP N acetylglucosamine c => UDP N acetyl D mannosamine c  (cytosol)
   Genes: GenBank_UDP__N__acetylglucosamine_2__epimerase_Clo1313_0188

2. UDP-N-acetylglucosamine 1-carboxyvinyltransferase, EC 2.5.1.7
   Phosphoenolpyruvate_c + UDP N acetylglucosamine c => Phosphate_c + UDP N acetylglucosamine enolpyruvate c  (cytosol)
   Genes: GenBank_UDP__N__acetylglucosamine_1__carboxyvinyltransferase_Clo1313_0202 or GenBank_UDP__N__acetylglucosamine_1__carboxyvinyltransferase_Clo1313_2989 or GenBank_UDP__N__acetylglucosamine_1__carboxyvinyltransferase_Clo1313_1245

3. UDP-N-acetylenolpyruvoylglucosamine reductase, EC 1.1.1.158
   H plus c + NADPH_c + UDP N acetylglucosamine enolpyruvate c => NADP_c + UDP MurNAc c  (cytosol)
   Genes: GenBank_UDP__N__acetylenolpyruvoylglucosamine_reductase_Clo1313_2119

4. 3-oxoacyl-[acyl-carrier-protein] reductase (n-C4:0), EC 1.1.1.100, 2.3.1.85, 2.3.1.86
   R 3 Hydroxybutanoyl acyl carrier protein c + NADP_c <=> Acetoacetyl ACP c + H plus c + NADPH_c  (cytosol)
   Genes: GenBank_3__oxoacyl__acyl__carrier__protein_reductase_Clo1313_1283 or GenBank_short__chain_dehydrogenase/reductase_SDR_Clo1313_2272

5. Alpha-D-glucose cytidylyltransferase, EC 2.7.7.33
   CTP_c + H plus c + Glucose 1 phosphate c => CDP glucose c + PPi_c  (cytosol)
   Genes: GenBank_glucose__1__phosphate_cytidylyltransferase_Clo1313_0148

6. CDP glucose 4 6 dehydratase, EC 4.2.1.45
   CDP glucose c => CDP 4 dehydro 6 deoxy D glucose c + H2O_c  (cytosol)
   Genes: GenBank_CDP__glucose_4,6__dehydratase_Clo1313_0147

7. CDP 4 dehydro 6 deoxyglucose reductase, EC 1.17.1.1
   CDP 4 dehydro 6 deoxy D glucose c + H plus c + NADH_c => CDP 4 dehydro 3 6 dideoxy D glucose c + H2O_c + NAD_c  (cytosol)
   Genes: GenBank_DegT/DnrJ/EryC1/StrS_aminotransferase_Clo1313_0145

8. 3-hydroxyacyl-[acyl-carrier-protein] dehydratase (n-C10:0), EC 2.3.1.-, 2.3.1.85, 2.3.1.86, 4.2.1.58, 4.2.1.59, 4.2.1.60, 4.2.1.61
   R 3 Hydroxydecanoyl acyl carrier protein c <=> H2O_c + 2E Decenoyl acp c  (cytosol)
   Genes: GenBank_beta__hydroxyacyl__acyl__carrier__protein_dehydratase_FabZ_Clo1313_0213

9. 3-hydroxyacyl-[acyl-carrier-protein] dehydratase (n-C8:0), EC 2.3.1.-, 2.3.1.85, 2.3.1.86, 4.2.1.58, 4.2.1.59, 4.2.1.61
   R 3 Hydroxyoctanoyl acyl carrier protein c + H plus c <=> H2O_c + 2E Octenoyl acp c  (cytosol)
   Genes: GenBank_beta__hydroxyacyl__acyl__carrier__protein_dehydratase_FabZ_Clo1313_0213

10. 3-hydroxyacyl-[acyl-carrier-protein] dehydratase (n-C16:0), EC 2.3.1.-, 2.3.1.85, 2.3.1.86, 4.2.1.59, 4.2.1.61
   R 3 hydroxypalmitoyl acyl carrierprotein c <=> H2O_c + 2E Hexadecenoyl acp c  (cytosol)
   Genes: GenBank_beta__hydroxyacyl__acyl__carrier__protein_dehydratase_FabZ_Clo1313_0213

11. 3-hydroxyacyl-[acyl-carrier-protein] dehydratase (n-C14:0), EC 2.3.1.-, 2.3.1.85, 2.3.1.86, 4.2.1.59, 4.2.1.61
   HMA_c <=> H2O_c + 2E Tetradecenoyl acp c  (cytosol)
   Genes: GenBank_beta__hydroxyacyl__acyl__carrier__protein_dehydratase_FabZ_Clo1313_0213

12. 3-hydroxyacyl-[acyl-carrier-protein] dehydratase (n-C6:0), EC 2.3.1.-, 2.3.1.85, 2.3.1.86, 4.2.1.58, 4.2.1.59
   D 3 Hydroxyhexanoyl acp c <=> H2O_c + 2E Hexenoyl acp c  (cytosol)
   Genes: GenBank_beta__hydroxyacyl__acyl__carrier__protein_dehydratase_FabZ_Clo1313_0213

13. 3-hydroxyacyl-[acyl-carrier-protein] dehydratase (n-C12:0), EC 2.3.1.-, 2.3.1.85, 2.3.1.86, 4.2.1.58, 4.2.1.59, 4.2.1.60, 4.2.1.61
   D 3 Hydroxydodecanoyl acp c <=> H2O_c + 2E Dodecenoyl acp c  (cytosol)
   Genes: GenBank_beta__hydroxyacyl__acyl__carrier__protein_dehydratase_FabZ_Clo1313_0213

14. 3-hydroxyacyl-[acyl-carrier-protein] dehydratase (n-C18:0), EC 4.2.1.-, 4.2.1.59, 4.2.1.134
   R 3 Hydroxyoctadecanoyl acyl carrierprotein c <=> H2O_c + trans octadec 2 enoyl acyl carrier protein c  (cytosol)
   Genes: GenBank_beta__hydroxyacyl__acyl__carrier__protein_dehydratase_FabZ_Clo1313_0213

15. UDPglucose 6-dehydrogenase, EC 1.1.1.22
   H2O_c + 2 NAD_c + UDP glucose c => 3 H plus c + 2 NADH_c + UDPglucuronate_c  (cytosol)
   Genes: GenBank_nucleotide_sugar_dehydrogenase_Clo1313_0901

16. Enoyl-[acyl-carrier-protein] reductase (NADH) (n-C4:0, EC 1.3.1.9, 2.3.1.86
   Butyryl ACP c + NAD_c <=> But 2 enoyl acyl carrier protein c + H plus c + NADH_c  (cytosol)
   Genes: GenBank_short__chain_dehydrogenase/reductase_SDR_Clo1313_0720

17. 3-oxoacyl-[acyl-carrier-protein] reductase (n-C10:0), EC 1.1.1.100, 2.3.1.85, 2.3.1.86
   R 3 Hydroxydecanoyl acyl carrier protein c + NADP_c <=> 3 oxodecanoyl acp c + H plus c + NADPH_c  (cytosol)
   Genes: GenBank_3__oxoacyl__acyl__carrier__protein_reductase_Clo1313_1283 or GenBank_short__chain_dehydrogenase/reductase_SDR_Clo1313_2272

18. 3-oxoacyl-[acyl-carrier-protein] reductase (n-C8:0), EC 1.1.1.100, 2.3.1.85, 2.3.1.86
   R 3 Hydroxyoctanoyl acyl carrier protein c + NADP_c <=> 3 oxooctanoyl acp c + H plus c + NADPH_c  (cytosol)
   Genes: GenBank_3__oxoacyl__acyl__carrier__protein_reductase_Clo1313_1283 or GenBank_short__chain_dehydrogenase/reductase_SDR_Clo1313_2272

19. 3-oxoacyl-[acyl-carrier-protein] reductase (n-C16:0), EC 1.1.1.100, 2.3.1.85, 2.3.1.86
   R 3 hydroxypalmitoyl acyl carrierprotein c + NADP_c <=> 3 oxohexadecanoyl acp c + H plus c + NADPH_c  (cytosol)
   Genes: GenBank_3__oxoacyl__acyl__carrier__protein_reductase_Clo1313_1283 or GenBank_short__chain_dehydrogenase/reductase_SDR_Clo1313_2272

20. 3-oxoacyl-[acyl-carrier-protein] reductase (n-C14:0), EC 1.1.1.100, 2.3.1.85, 2.3.1.86
   HMA_c + NADP_c <=> 3 oxotetradecanoyl acp c + H plus c + NADPH_c  (cytosol)
   Genes: GenBank_3__oxoacyl__acyl__carrier__protein_reductase_Clo1313_1283 or GenBank_short__chain_dehydrogenase/reductase_SDR_Clo1313_2272

21. Enoyl-[acyl-carrier-protein] reductase (NADH) (n-C12:0), EC 1.3.1.9, 2.3.1.86
   Dodecanoyl ACP c + NAD_c <=> H plus c + NADH_c + 2E Dodecenoyl acp c  (cytosol)
   Genes: GenBank_short__chain_dehydrogenase/reductase_SDR_Clo1313_0720

22. 3-oxoacyl-[acyl-carrier-protein] synthase (n-C14:0), EC 2.3.1.41, 2.3.1.85, 2.3.1.86, 2.3.1.179
   Dodecanoyl ACP c + H plus c + Malonyl acyl carrierprotein c => 3 oxotetradecanoyl acp c + acyl carrier protein (ACP) + CO2_c  (cytosol)
   Genes: GenBank_3__oxoacyl__acyl__carrier__protein_synthase_2_Clo1313_1285 or GenBank_Beta__ketoacyl_synthase_Clo1313_2097 or GenBank_3__oxoacyl__acyl__carrier__protein_synthase_III_Clo1313_1281 or GenBank_Beta__ketoacyl__acyl__carrier__protein_synthase_I_Clo1313_2100 or GenBank_Beta__ketoacyl__acyl__carrier__protein_synthase_I_Clo1313_2102

23. 3-oxoacyl-[acyl-carrier-protein] synthase (n-C6:0), EC 2.3.1.41, 2.3.1.85, 2.3.1.86, 2.3.1.179
   Butyryl ACP c + H plus c + Malonyl acyl carrierprotein c => 3 Oxohexanoyl acp c + acyl carrier protein (ACP) + CO2_c  (cytosol)
   Genes: GenBank_3__oxoacyl__acyl__carrier__protein_synthase_2_Clo1313_1285

24. 3-oxoacyl-[acyl-carrier-protein] reductase (n-C6:0), EC 1.1.1.100, 2.3.1.85, 2.3.1.86
   D 3 Hydroxyhexanoyl acp c + NADP_c <=> 3 Oxohexanoyl acp c + H plus c + NADPH_c  (cytosol)
   Genes: GenBank_3__oxoacyl__acyl__carrier__protein_reductase_Clo1313_1283 or GenBank_short__chain_dehydrogenase/reductase_SDR_Clo1313_2272

25. Hexanoyl-[acyl-carrier protein]:malonyl-CoA C-acyltransferase(decarboxylating, oxoacyl- and enoyl-reducing), EC 1.3.1.9, 2.3.1.86
   Hexanoyl ACP c + NAD_c <=> H plus c + NADH_c + 2E Hexenoyl acp c  (cytosol)
   Genes: GenBank_short__chain_dehydrogenase/reductase_SDR_Clo1313_0720

26. Octanoyl-[acyl-carrier protein]:malonyl-CoA C-acyltransferase(decarboxylating, oxoacyl- and enoyl-reducing), EC 1.3.1.9, 2.3.1.86
   NAD_c + Octanoyl ACP c <=> 2 H plus c + NADH_c + 2E Octenoyl acp c  (cytosol)
   Genes: GenBank_short__chain_dehydrogenase/reductase_SDR_Clo1313_0720

27. Octanoyl-[acyl-carrier protein]:malonyl-[acyl-carrier-protein] C-acyltransferase (decarboxylating), EC 2.3.1.41, 2.3.1.85, 2.3.1.86, 2.3.1.179
   H plus c + Malonyl acyl carrierprotein c + Octanoyl ACP c => 3 oxodecanoyl acp c + acyl carrier protein (ACP) + CO2_c  (cytosol)
   Genes: GenBank_3__oxoacyl__acyl__carrier__protein_synthase_2_Clo1313_1285 or GenBank_Beta__ketoacyl_synthase_Clo1313_2097 or GenBank_3__oxoacyl__acyl__carrier__protein_synthase_III_Clo1313_1281 or GenBank_Beta__ketoacyl__acyl__carrier__protein_synthase_I_Clo1313_2100 or GenBank_Beta__ketoacyl__acyl__carrier__protein_synthase_I_Clo1313_2102

28. Decanoyl-[acyl-carrier protein]:malonyl-[acyl-carrier-protein] C-acyltransferase (decarboxylating), EC 2.3.1.41, 2.3.1.85, 2.3.1.86, 2.3.1.179
   Decanoyl ACP c + H plus c + Malonyl acyl carrierprotein c => 3 oxododecanoyl acp c + acyl carrier protein (ACP) + CO2_c  (cytosol)
   Genes: GenBank_3__oxoacyl__acyl__carrier__protein_synthase_2_Clo1313_1285 or GenBank_Beta__ketoacyl_synthase_Clo1313_2097 or GenBank_3__oxoacyl__acyl__carrier__protein_synthase_III_Clo1313_1281 or GenBank_Beta__ketoacyl__acyl__carrier__protein_synthase_I_Clo1313_2100 or GenBank_Beta__ketoacyl__acyl__carrier__protein_synthase_I_Clo1313_2102

29. 3-oxoacyl-[acyl-carrier-protein] reductase (n-C12:0), EC 1.1.1.100, 2.3.1.85, 2.3.1.86
   D 3 Hydroxydodecanoyl acp c + NADP_c <=> 3 oxododecanoyl acp c + H plus c + NADPH_c  (cytosol)
   Genes: GenBank_3__oxoacyl__acyl__carrier__protein_reductase_Clo1313_1283 or GenBank_short__chain_dehydrogenase/reductase_SDR_Clo1313_2272

30. Tetradecanoyl-[acyl-carrier protein]:malonyl-CoA C-acyltransferase(decarboxylating, oxoacyl- and enoyl-reducing), EC 1.3.1.9, 2.3.1.86
   NAD_c + Myristoyl ACP c <=> H plus c + NADH_c + 2E Tetradecenoyl acp c  (cytosol)
   Genes: GenBank_short__chain_dehydrogenase/reductase_SDR_Clo1313_0720

31. Tetradecanoyl-[acyl-carrier protein]:malonyl-[acyl-carrier-protein] C-acyltransferase (decarboxylating), EC 2.3.1.41, 2.3.1.85, 2.3.1.86, 2.3.1.179
   H plus c + Malonyl acyl carrierprotein c + Myristoyl ACP c => 3 oxohexadecanoyl acp c + acyl carrier protein (ACP) + CO2_c  (cytosol)
   Genes: GenBank_3__oxoacyl__acyl__carrier__protein_synthase_2_Clo1313_1285 or GenBank_Beta__ketoacyl_synthase_Clo1313_2097 or GenBank_3__oxoacyl__acyl__carrier__protein_synthase_III_Clo1313_1281 or GenBank_Beta__ketoacyl__acyl__carrier__protein_synthase_I_Clo1313_2100 or GenBank_Beta__ketoacyl__acyl__carrier__protein_synthase_I_Clo1313_2102

32. Decanoyl-[acyl-carrier protein]:malonyl-CoA C-acyltransferase(decarboxylating, oxoacyl- and enoyl-reducing), EC 1.3.1.9, 2.3.1.86
   Decanoyl ACP c + NAD_c <=> NADH_c + 2E Decenoyl acp c  (cytosol)
   Genes: GenBank_short__chain_dehydrogenase/reductase_SDR_Clo1313_0720

33. GDP-D-mannose dehydratase, EC 4.2.1.47
   GDP mannose c <=> GDP 4 dehydro D rhamnose c + H2O_c  (cytosol)
   Genes: GenBank_NAD__dependent_epimerase/dehydratase_Clo1313_0892

34. UDP-N-acetylmuramoyl-L-alanine synthetase, EC 6.3.2.8
   L Alanine c + ATP_c + UDP MurNAc c => ADP_c + H plus c + Phosphate_c + UDP N acetylmuramoyl L alanine c  (cytosol)
   Genes: GenBank_UDP__N__acetylmuramate/alanine_ligase_Clo1313_0214

35. UDP-N-acetylmuramoyl-L-alanyl-D-glutamate synthetase, EC 6.3.2.9
   ATP_c + D Glutamate c + UDP N acetylmuramoyl L alanine c => ADP_c + H plus c + Phosphate_c + UDP N acetylmuramoyl L alanyl D glutamate c  (cytosol)
   Genes: GenBank_UDP__N__acetylmuramoylalanine/D__glutamate_ligase_Clo1313_1172

36. UDP-N-acetylmuramoyl-L-alanyl-D-glutamate:(L)-meso-2,6-diaminoheptanedioate gamma-ligase (ADP-forming);, EC 6.3.2.13
   meso 2 6 Diaminopimelate c + ATP_c + UDP N acetylmuramoyl L alanyl D glutamate c => ADP_c + H plus c + Phosphate_c + UDP N acetylmuramoyl L alanyl D gamma glutamyl meso 2 6 diaminopimelate c  (cytosol)
   Genes: GenBank_UDP__N__acetylmuramyl__tripeptide_synthetase_Clo1313_1240

37. UDP-N-acetylmuramoyl-L-alanyl-D-glutamyl-meso-2,6-diaminopimeloyl-D-alanyl-D-alanine synthetase, EC 6.3.2.10
   ATP_c + Ala Ala c + UDP N acetylmuramoyl L alanyl D gamma glutamyl meso 2 6 diaminopimelate c => ADP_c + H plus c + Phosphate_c + UDP N acetylmuramoyl L alanyl D glutamyl 6 carboxy L lysyl D alanyl D alanine c  (cytosol)
   Genes: GenBank_UDP__N__acetylmuramoylalanyl__D__glutamyl__2,6__diaminopimelate/D__alanyl__D__alanyl_ligase_Clo1313_1241

38. Glutamine-fructose-6-phosphate transaminase, EC 2.6.1.16
   D fructose 6 phosphate c + L Glutamine c => D Glucosamine phosphate c + L Glutamate c  (cytosol)
   Genes: GenBank_glucosamine/fructose__6__phosphate_aminotransferase,_isomerizing_Clo1313_1099

39. Phosphoglucosamine mutase, EC 5.4.2.10
   D Glucosamine1 phosphate c <=> D Glucosamine phosphate c  (cytosol)
   Genes: GenBank_phosphoglucosamine_mutase_Clo1313_1098

40. Glutamate racemase, EC 5.1.1.3
   L Glutamate c <=> D Glutamate c  (cytosol)
   Genes: GenBank_glutamate_racemase_Clo1313_2608

41. D-alanine-D-alanine ligase (reversible), EC 6.3.2.4
   2 D Alanine c + ATP_c => ADP_c + Ala Ala c + H plus c + Phosphate_c  (cytosol)
   Genes: GenBank_D__alanine/D__alanine_ligase_Clo1313_2609 or GenBank_ATP__dependent_carboxylate__amine_ligase_domain_protein_ATP__grasp_Clo1313_0236

42. hexanoyl-[acyl-carrier protein]:malonyl-[acyl-carrier-protein] C-acyltransferase (decarboxylating), EC 2.3.1.41, 2.3.1.85, 2.3.1.86, 2.3.1.179
   Hexanoyl ACP c + Malonyl acyl carrierprotein c => 3 oxooctanoyl acp c + acyl carrier protein (ACP) + CO2_c  (cytosol)
   Genes: GenBank_3__oxoacyl__acyl__carrier__protein_synthase_2_Clo1313_1285 or GenBank_Beta__ketoacyl_synthase_Clo1313_2097 or GenBank_3__oxoacyl__acyl__carrier__protein_synthase_III_Clo1313_1281 or GenBank_Beta__ketoacyl__acyl__carrier__protein_synthase_I_Clo1313_2100 or GenBank_Beta__ketoacyl__acyl__carrier__protein_synthase_I_Clo1313_2102

43. UDP-N-acetyl-D-glucosamine:undecaprenyl-diphospho-N-acetylmuramoyl-L-alanyl-gamma-D-glutamyl-meso-2,6-diaminopimeloyl-D-alanyl-D-alanine 4-beta-N-acetylglucosaminlytransferase, EC 2.4.1.227
   UDP N acetylglucosamine c + Undecaprenyl diphospho N acetylmuramoyl L alanyl D glutamyl meso 2 6 diaminopimeloyl D alanyl D alanine c => Undecaprenyl diphospho N acetylmuramoyl N acetylglucosamine L ala D glu meso 2 6 diaminopimeloyl D ala D ala c + UDP_c + H plus c  (cytosol)
   Genes: GenBank_UDP__N__acetylglucosamine____N__acetylmuramyl__pentapeptide_pyrophosphoryl__undecaprenol_N__acetylglucosamine_transferase_Clo1313_1244

44. Glucosamine-1-phosphate N-acetyltransferase, EC 2.3.1.157
   Acetyl CoA c + D Glucosamine1 phosphate c => N Acetyl D glucosamine1 phosphate c + CoA_c + H plus c  (cytosol)
   Genes: GenBank_UDP__N__acetylglucosamine_pyrophosphorylase_Clo1313_0217

45. DTDPglucose 4,6-dehydratase, EC 4.2.1.46
   dTDPglucose_c => dTDP 4 oxo 6 deoxy D glucose c + H2O_c  (cytosol)
   Genes: GenBank_NAD__dependent_epimerase/dehydratase_Clo1313_1127 or GenBank_NAD__dependent_epimerase/dehydratase_Clo1313_2893

46. DTDP-4-dehydrorhamnose 3,5-epimerase, EC 5.1.3.13
   dTDP 4 oxo 6 deoxy D glucose c => dTDP 4 oxo L rhamnose c  (cytosol)
   Genes: GenBank_dTDP__4__dehydrorhamnose_3,5__epimerase_Clo1313_0887 or GenBank_dTDP__4__dehydrorhamnose_3,5__epimerase_Clo1313_0146

Subsystem: Cell Envelope Biosynthesis